AGORA2 Staphylococcus lugdunensis M23590, a genome-scale metabolic model of Staphylococcus lugdunensis M23590: subsystems with one or two reactions

1. Salicylate hydroxylase (EC 1.14.13.1)
   1-Hydroxy-2-naphthoate + 2 H+ + NADH + O2 => 1,2-Naphthalenediol + CO2 + H2O + NAD+  (cytosol)
   Genes: HMPREF0790_RS09485
2. salicylate,NADH:oxygen oxidoreductase (1-hydroxylating, decarboxylating), EC 1.14.13.1
   H+ + NADH + O2 + Salicylic acid, o-Hydroxybenzoic acid => Catechol + CO2 + H2O + NAD+  (cytosol)
   Genes: HMPREF0790_RS09485
Subsystem: Polycyclic aromatic hydrocarbon degradation

1. D-Arginine:2-oxoglutarate aminotransferase
   2-Oxocarboxylate + D-arginine <=> 5-Guanidino-2-oxopentanoate + D-Amino acid + H+  (cytosol)
   Genes: dat [WP_002458821.1]
2. D-Ornithine:2-oxoglutarate aminotransferase
   2-Oxocarboxylate + D-ornithinium(1+) <=> 5-amino-2-oxopentanoic acid + D-Amino acid + H+  (cytosol)
   Genes: dat [WP_002458821.1]
Subsystem: D-Arginine and D-ornithine metabolism

1. (3S)-3-Hydroxyacyl-CoA:NAD+ oxidoreductase
   (Hydroxymethylphenyl)succinyl-CoA + NAD+ <=> Benzoylsuccinyl-CoA + H+ + NADH  (cytosol)
   Genes: HMPREF0790_RS06895 or WP_002460160.1
2. 4-Carboxymethyl-4-methylbut-2-en-1,4-olide methylmutase
   4-Methylmuconolactone <=> 3-Methylmuconolactone  (cytosol)
   Genes: purE [WP_002478383.1]
Subsystem: Toluene degradation

1. D-arabino-3-Hexulose 6-phosphate formaldehyde-lyase, EC 4.1.2.43
   formaldehyde + D-ribulose 5-phosphate(2-) <=> D-arabino-6-Phospho-hex-3-ulose  (cytosol)
   Genes: HMPREF0790_RS05825
2. 6-phospho-3-hexuloisomerase, EC 5.3.1.27
   D-arabino-6-Phospho-hex-3-ulose <=> D-Fructose 6-phosphate  (cytosol)
   Genes: HMPREF0790_RS05820
Subsystem: Methane metabolism

1. UDP-apiose:apigenin 7-O-beta-D-glucoside 2-O-beta-D-apiofuranosyltransferase
   Apigenin 7-O-beta-D-glucoside + UDP-apiose <=> Apigenin 7-O-[beta-D-apiosyl-(1->2)-beta-D-glucoside] + H+ + UDP  (cytosol)
   Genes: HMPREF0790_RS01005
2. sucrose hydrolyzing enzyme, EC 3.2.1.26
   H2O + Sucrose => D-Fructose + D-glucose  (cytosol)
   Genes: WP_037543117.1
Subsystem: Plant polysaccharide degradation

1. Acetyl-CoA:cortisol O-acetyltransferase
   Acetyl-CoA + cortisol <=> CoA + Hydrocortisone acetate  (cytosol)
   Genes: WP_002459950.1
2. 3alpha,7alpha,24-trihydroxy-5beta-cholestanoyl-CoA oxidoreductase (NAD)
   25(S)-trihydroxycoprostanoyl-CoA + NAD+ <=> 3a,7a-Dihydroxy-5b-24-oxocholestanoyl-CoA + H+ + NADH  (cytosol)
   Genes: HMPREF0790_RS06895 or WP_002460160.1
Subsystem: Steroid metabolism

1. CMP-N-acetylneuraminate:alpha-N-acetylneuraminyl-2,3-beta-D-galactoside alpha-2,8-N-acetylneuraminyltransferase
   CMP-N-acetyl-beta-neuraminate(2-) + alpha-N-acetylneuraminosyl-(2->3)-beta-D-galactosyl-(1->4)-beta-D-glucosylceramide(1-) <=> CMP + GD3 + H+  (cytosol)
   Genes: HMPREF0790_RS01550
2. CMP-N-acetylneuraminate:alpha-N-acetylneuraminyl-2,3-beta-D-galactoside alpha-2,8-N-acetylneuraminyltransferase
   alpha-N-Acetylneuraminyl-2,3-beta-D-galactosyl-R + CMP-N-acetyl-beta-neuraminate(2-) <=> alpha-N-Acetylneuraminyl-2,8-alpha-N-acetylneuraminyl-2,3-beta-D- galactosyl-R + CMP + H+  (cytosol)
   Genes: HMPREF0790_RS01550
Subsystem: N-glycan degradation

1. 17-O-acetylnorajmaline:NADP+ oxidoreductase
   17-O-Acetylnorajmaline + NADP+ <=> 1,2-Dihydrovomilenine + 2 H+ + NADPH  (cytosol)
   Genes: WP_002460597.1
Subsystem: Indole alkaloid biosynthesis

1. L-ascorbate 6-phosphate lactonase, EC 3.1.1.-
   L-ascorbate-6-phosphate + H2O => 3-keto-L-gulonate-6-phosphate + H+  (cytosol)
   Genes: HMPREF0790_RS02245
2. L-Gulono-1,4-lactone lactonohydrolase
   L-gulono-1,4-lactone + H2O <=> L-gulonate + H+  (cytosol)
   Genes: pth [WP_002461471.1]
Subsystem: Ascorbate and aldarate metabolism

1. biuret amidohydrolase
   Biuret + H2O <=> Allophanate + Ammonium  (cytosol)
   Genes: HMPREF0790_RS03455 or WP_002459333.1 or HMPREF0790_RS02995 or WP_002459427.1
2. Biuret amidohydrolase
   Biuret + H2O + H+ <=> CO2 + Ammonium + Urea  (cytosol)
   Genes: HMPREF0790_RS03455 or HMPREF0790_RS02995 or WP_002459333.1 or WP_002459427.1
Subsystem: Atrazine degradation

1. (3S)-citryl-CoA oxaloacetate-lyase (acetyl-CoA-forming)
   (3S)-Citryl-CoA <=> Acetyl-CoA + H+ + Oxaloacetate  (cytosol)
   Genes: HMPREF0790_RS05140 or WP_002459761.1
2. methyloxaloacetate carboxy-lyase (2-oxobutanoate-forming)
   2-Oxobutanoate + CO2 <=> H+ + Methyloxaloacetate  (cytosol)
   Genes: HMPREF0790_RS05715 or mvaD [WP_002459880.1]
Subsystem: C5-branched dibasic acid metabolism

1. Cytochrome Cbb3 oxidase (Ubiquinol), EC 1.10.3.10
   4 H+ [cytosol] + 0.5 O2 [cytosol] + Ubiquinol-8 [cytosol] => H2O [cytosol] + 4 H+ [extracellular space] + Ubiquinone-8 [cytosol]
   Genes: 525377.3.746_12.peg or 525377.3.747_11.peg or 525377.3.748_9.peg or 525377.3.749_10.peg
2. Inorganic Diphosphatase, EC 3.6.1.1
   H2O + Diphosphate => H+ + 2 phosphate  (cytosol)
   Genes: HMPREF0790_RS11470 or AL499_RS11635 [WP_002461385.1]
Subsystem: Oxidative phosphorylation

1. 2,3-Dimethylmalate pyruvate-lyase
   2,3-Dimethylmalate <=> Propionate + Pyruvate  (cytosol)
   Genes: menB [WP_002459471.1]
2. Methylitaconate delta2-delta3-isomerase
   Methylitaconate <=> 2,3-Dimethylmaleate  (cytosol)
   Genes: AL499_RS09495 [WP_002460296.1]
Subsystem: Nicotine degradation

1. glutamyl-tRNA reductase, EC 1.2.1.70
   L-Glutamyl-tRNA(Glu) + H+ + NADPH => L-Glutamate 1-semialdehyde + NADP+ + tRNA (Glu)  (cytosol)
   Genes: hemA [WP_002478065.1] or HMPREF0790_RS00890
2. Glutamyl-tRNA synthetase, EC 6.1.1.17
   ATP + L-glutamate + tRNA (Glu) => AMP + L-Glutamyl-tRNA(Glu) + Diphosphate  (cytosol)
   Genes: HMPREF0790_RS06055
Subsystem: tRNA Charging

1. Glutathione Peroxidase, EC 1.11.1.9
   5(S)-HPETE(1-) + 2 Reduced glutathione => 5(S)-HETE + Oxidized glutathione + H2O  (cytosol)
   Genes: AL499_RS02310 [WP_002459237.1]
Subsystem: Arachidonic acid metabolism

1. isochorismatase, EC 3.3.2.1
   H2O + Isochorismate => 2,3-Dihydro-2,3-dihydroxybenzoate + Pyruvate  (cytosol)
   Genes: WP_002461384.1
Subsystem: Biosynthesis of siderophore group nonribosomal peptides

1. 3-deoxy-manno-octulosonate cytidylyltransferase, EC 2.7.7.38
   CTP + 3-Deoxy-D-manno-2-octulosonate => CMP-3-deoxy-D-manno-octulosonate + Diphosphate  (cytosol)
   Genes: WP_002459284.1 or HMPREF0790_RS02745
Subsystem: Lipopolysaccharide biosynthesis

1. 3-Sulfoalanine Carboxy-Lyase, EC 4.1.1.15, 4.1.1.29
   L-cysteate(1-) + H+ => CO2 + Taurine  (cytosol)
   Genes: HMPREF0790_RS11935
2. L-arginine:taurine amidinotransferase
   L-arginine + Taurine <=> Ornithine + Taurocyamine  (cytosol)
   Genes: HMPREF0790_RS00390 or AL499_RS00150 [WP_002458796.1]
Subsystem: Taurine and hypotaurine metabolism

1. [Protein]-L-serine epimerase
   Protein serine <=> [Protein]-D-serine  (cytosol)
   Genes: racE [WP_002493101.1] or HMPREF0790_RS03200
2. ATP:protein-L-histidine N(pi)-phosphotransferase
   ATP + Protein histidine => ADP + H+ + Protein N-pros-phosphohistidine  (cytosol)
   Genes: HMPREF0790_RS00705 or AL499_RS00470 [WP_002458863.1]
Subsystem: Histone phosphorylation

1. cis-2-Methyl-5-isopropylhexa-2,5-dienal dehydrogenase
   cis-2-Methyl-5-isopropylhexa-2,5-dienal + H2O + NAD+ <=> cis-2-Methyl-5-isopropylhexa-2,5-dienoic acid + 2 H+ + NADH  (cytosol)
   Genes: WP_002459130.1 or HMPREF0790_RS02010
2. trans-2-Methyl-5-isopropylhexa-2,5-dienal dehydrogenase
   H2O + NAD+ + trans-2-Methyl-5-isopropylhexa-2,5-dienal <=> 2 H+ + NADH + trans-2-Methyl-5-isopropylhexa-2,5-dienoic acid  (cytosol)
   Genes: WP_002459130.1 or HMPREF0790_RS02010
Subsystem: Limonene and pinene degradation

1. nitric oxide dioxygenase, EC 1.14.12.17
   NADH + 2 Nitric oxide + 2 O2 => H+ + NAD+ + 2 Nitrate  (cytosol)
   Genes: 525377.3.744_87.peg
2. nitric oxide dioxygenase, EC 1.14.12.17
   NADPH + 2 Nitric oxide + 2 O2 => H+ + NADP+ + 2 Nitrate  (cytosol)
   Genes: 525377.3.744_87.peg
Subsystem: Nitrogen metabolism

1. (Z)-phenylacetaldehyde-oxime hydro-lyase
   (Z)-Phenylacetaldehyde oxime <=> Benzyl cyanide + H2O  (cytosol)
   Genes: WP_002459135.1 or HMPREF0790_RS10750 or WP_037543565.1 or WP_002459992.1
Subsystem: Cyanoamino acid metabolism

1. RE1944, EC 2.3.1.65
   ATP + Lipoate <=> lipoyl-AMP(1-) + Diphosphate  (cytosol)
   Genes: HMPREF0790_RS08920 or HMPREF0790_RS03740
Subsystem: Lipoate metabolism

1. S-Adenosyl-L-methionine:unsaturated-phospholipid methyltransferase
   S-Adenosyl-L-methionine + Phospholipid olefinic fatty acid <=> S-Adenosyl-L-homocysteine + H+ + Phospholipid methylene fatty acid  (cytosol)
   Genes: HMPREF0790_RS01765
Subsystem: Isoquinoline alkaloid biosynthesis

1. triphosphoribosyl-dephospho-CoA synthase
   ATP + Dephospho-CoA + H+ <=> Adenine + 2-(5-triphosphoribosyl)-3-dephospho-CoA  (cytosol)
   Genes: HMPREF0790_RS10915 or HMPREF0790_RS03070 or upp [WP_002461237.1]
2. Peptide-methionine thioredoxin-disulfide S-oxidoreductase
   H2O + Peptide-L-methionine + Oxidized thioredoxin <=> Peptide-L-methionine (R)-S-oxide + Reduced thioredoxin  (cytosol)
   Genes: HMPREF0790_RS02155
Subsystem: Others